Path2Models BMID000000141021: genome-scale metabolic model of Borrelia afzelii (strain PKo)
Generated automatically from KEGG and MetaCyc with the SuBliMinaL Toolbox for the Path2Models project (PMID 24180668). The file also holds 351 placeholder transport steps without genes, one for each metabolite, which are not listed.

The model has 252 reactions, 645 metabolites and 149 genes. Metabolites by compartment: intracellular 307, extracellular 305, biomass 33.
The model assigns no subsystems; reactions are grouped by the KEGG pathway of their KEGG reaction, so a group may be only a fragment of its pathway. Arrows are two-way because the pipeline did not curate directions.

Subsystems (reactions, genes):
- Pyrimidine metabolism: 45, 22
- Purine metabolism: 35, 27
- Aminoacyl-tRNA biosynthesis: 23, 24
- Glycolysis / Gluconeogenesis: 18, 15
- Amino sugar and nucleotide sugar metabolism: 15, 14
- Peptidoglycan biosynthesis: 14, 10
- Methane metabolism: 11, 8
- Pentose phosphate pathway: 11, 8
- Fructose and mannose metabolism: 11, 9
- Pyruvate metabolism: 11, 7
- Terpenoid backbone biosynthesis: 10, 9
- Pantothenate and CoA biosynthesis: 10, 5
- Carbon fixation in photosynthetic organisms: 8, 6
- One carbon pool by folate: 8, 4
- Glycerophospholipid metabolism: 8, 7
- Nicotinate and nicotinamide metabolism: 7, 4
- Starch and sucrose metabolism: 6, 6
- Carbon fixation pathways in prokaryotes: 6, 5
- Vitamin B6 metabolism: 6, 1
- Galactose metabolism: 5, 2
- Propanoate metabolism: 5, 5
- Cysteine and methionine metabolism: 5, 6
- Glycine, serine and threonine metabolism: 4, 2
- Inositol phosphate metabolism: 4, 2
- Glutathione metabolism: 4, 3
- Glyoxylate and dicarboxylate metabolism: 4, 3
- Glycerolipid metabolism: 4, 3
- Fatty acid degradation: 3, 3
- Arginine and proline metabolism: 3, 2
- Selenocompound metabolism: 3, 2
- D-Glutamine and D-glutamate metabolism: 3, 3
- Porphyrin and chlorophyll metabolism: 3, 2
- Fatty acid elongation: 2, 3
- Synthesis and degradation of ketone bodies: 2, 2
- Valine, leucine and isoleucine degradation: 2, 2
- Butanoate metabolism: 2, 2
- Lysine biosynthesis: 2, 2
- Taurine and hypotaurine metabolism: 2, 2
- D-Alanine metabolism: 2, 2
- Pentose and glucuronate interconversions: 1, 1
- Fatty acid biosynthesis: 1, 2
- Lysine degradation: 1, 1
- Benzoate degradation: 1, 1
- Tryptophan metabolism: 1, 1
- Cyanoamino acid metabolism: 1, 1
- Streptomycin biosynthesis: 1, 1
- Alanine, aspartate and glutamate metabolism: 1, 1
- Biosynthesis of unsaturated fatty acids: 1, 2
- Zeatin biosynthesis: 1, 1
- Aminobenzoate degradation: 1, 1
- Reactions with no subsystem: 1, 0

Biomass reaction BIOMASS_REACTION: glycine + L-tyrosine zwitterion + L-aspartate(1-) + L-lysinium(1+) + L-threonine zwitterion + L-isoleucine zwitterion + L-leucine zwitterion + L-valine zwitterion + L-argininium(1+) + L-asparagine zwitterion + glutamate(1-) + L-glutamine zwitterion + L-proline + L-histidine zwitterion + L-alanine zwitterion + L-serine + L-cysteine zwitterion + L-methionine zwitterion + L-phenylalanine + L-tryptophan zwitterion + AMP + GMP(3-) + CMP + UMP(2-) + dAMP + dGMP(2-) + dCMP(2-) + dTMP + glycogen + ATP => ADP + phosphate + biomass